NAD Metabolism in Pyramidobacter piscolens W5455
Subsystem of Pyramidobacter piscolens W5455 (cgj-tang/MAMBO_MCMC_run), a genome-scale metabolic model of Pyramidobacter piscolens W5455. It holds 5 reactions and 3 genes.
The model file names no subsystems; reactions are grouped by the subsystem or pathway that their identifiers have in BiGG, VMH, KEGG or MetaCyc, so a group may be only a fragment of its pathway.

reaction | equation | compartment | EC | gene rule | PMID
NADS2: NAD synthase (glutamine-hydrolysing) | ATP + Deamino-NAD+ + L-glutamine + H2O → AMP + L-glutamate(1-) + H+ + NAD+ + Diphosphate | cytosol | 6.3.5.1 | - | -
NMNPH: NMN phosphatase | ADP + H+ + NMN → ATP + N-Ribosylnicotinamide | cytosol | 3.1.3.2 | g.1034.peg.879 [g413] | -
PNP: purine-nucleoside phosphorylase | phosphate + N-Ribosylnicotinamide ⇌ H+ + Nicotinamide + alpha-D-Ribose 1-phosphate | cytosol | 3.4.2.1 | g.1034.peg.2112 [g227] | -
NP1_r: nucleotide phosphatase | H+ + Nicotinate + alpha-D-Ribose 1-phosphate ⇌ Nicotinate D-ribonucleoside + phosphate | cytosol | 2.4.2.1 | g.1034.peg.2112 [g227] | -
NT5C: Nicotinate D-ribonucleotide phosphohydrolase | H2O + Nicotinate D-ribonucleotide → Nicotinate D-ribonucleoside + phosphate | cytosol | 3.1.3.5 | g.1034.peg.2318 [g420] | -

Genes: g.1034.peg.879, g.1034.peg.2112, g.1034.peg.2318